One subsystem of bin_151 (hariszaf/microbetag), a genome-scale metabolic model of an organism or community that the file does not name: 6 reactions and 3 genes.
The model file names no subsystems; reactions are grouped by the subsystem or pathway that their identifiers have in BiGG, VMH, KEGG or MetaCyc, so a group may be only a fragment of its pathway.

- Trans-2-Methylbut-2-enoyl-CoA + H2O -> (S)-3-Hydroxy-2-methylbutyryl-CoA in the cytosol. 2 Methylprop 2 enoyl CoA  2 Methylbut 2 enoyl CoA (EC 4.2.1.17), no gene assigned.
- (S)-3-Hydroxy-2-methylbutyryl-CoA + NAD+ <-> 2-Methyl-3-acetoacetyl-CoA + H+ + NADH in the cytosol. 3 hydroxyacyl CoA dehydrogenase  2 Methylacetoacetyl CoA (EC 1.1.1.178, 1.1.1.35), encoded by bin_151_peg_525.
- 2-Methyl-3-acetoacetyl-CoA + CoA -> Acetyl-CoA + Propanoyl-CoA in the cytosol. 2-Methylacetyl-CoA thiolase (EC 2.3.1.16, 2.3.1.9), encoded by bin_151_peg_1736.
- 4-Methyl-2-oxopentanoate + CoA + NAD+ <-> CO2 + Isovaleryl-CoA + NADH in the cytosol. 2-oxoisovalerate dehydrogenase (acylating; 4-methyl-2-oxopentaoate) (EC 1.2.1.25), encoded by bin_151_peg_461.
- 3-Methyl-2-oxobutanoate + CoA + NAD+ -> CO2 + Isobutyryl-CoA + NADH in the cytosol. 2-oxoisovalerate dehydrogenase (acylating; 3-methyl-2-oxobutanoate) (EC 1.2.1.25), encoded by bin_151_peg_461.
- (S)-3-Methyl-2-oxopentanoate + CoA + NAD+ -> 2-Methylbutanoyl-CoA + CO2 + NADH in the cytosol. 2-oxoisovalerate dehydrogenase (acylating; 3-methyl-2-oxopentanoate) (EC 1.2.1.25), encoded by bin_151_peg_461.

Genes: bin_151_peg_525, bin_151_peg_1736, bin_151_peg_461

Subsystem: Valine, leucine and isoleucine degradation